BOFsensitivity_Yl (jdtibochab/sensitivityAnalysis): Cysteine metabolism
Organism: an organism or community that the file does not name
12 reactions and 15 genes.

reaction | equation | compartment | EC | gene rule | PMID
CTINBL: cystathionine beta-lyase, cystine | H2O + L-Cystine -> Ammonium + Pyruvate + Thiocysteine | chloroplast | 4.4.1.1, 4.4.1.8, 4.4.1. | maker_Scaffold_875-augustus-gene-0.232 | -
CYSTBL: cystathionine beta-lyase | H+ + Hydrogen sulfide + Ammonium + Pyruvate -> L-Cysteine + H2O | chloroplast | 4.4.1.1, 4.4.1.28, 4.4.1.8 | maker_Scaffold_875-augustus-gene-0.232 | -
CYSDO: cysteine dioxygenase | L-Cysteine + O2 -> 3-Sulfino-L-alanine + H+ | chloroplast | 1.13.11.20 | maker_Scaffold_459-snap-gene-0.207 | -
AATG: aspartate aminotransferase, glutamate forming | 3-Sulfino-L-alanine + 2-Oxoglutarate -> 3-Sulfinopyruvate + L-Glutamate | chloroplast | 2.6.1.1 | maker_Scaffold_1084-augustus-gene-0.39 | -
AATC: aspartate aminotransferase, cysteate forming | 2-Oxoglutarate + L-Cysteate <-> 3-Sulfopyruvate + L-Glutamate | chloroplast | 2.6.1.1 | maker_Scaffold_1084-augustus-gene-0.39 | -
CYSAT: aspartate aminotransferase, cysteine forming, mitochondria | L-Glutamate + Mercaptopyruvate -> 2-Oxoglutarate + L-Cysteine | chloroplast | 2.6.1.1, 2.6.1.3 | maker_Scaffold_1084-augustus-gene-0.39 | -
CYSS: cysteine synthase | O-Acetyl-L-serine + Hydrogen sulfide -> Acetate + L-Cysteine | chloroplast | 2.5.1.47, 2.5.1.65 | (maker_Scaffold_732-augustus-gene-0.46) or (augustus_masked_Scaffold_13-abinit-gene-0.17) or (maker_Scaffold_1404-augustus-gene-0.24) or (maker_Scaffold_338-augustus-gene-0.67) or (maker_Scaffold_86-augustus-gene-0.117) | -
CYSS(trdrd): cysteine synthase, thioredoxin | O-Acetyl-L-serine + Reduced thioredoxin + Thiosulfate -> Acetate + L-Cysteine + H+ + HSO3 + Oxidized thioredoxin | chloroplast | - | (maker_Scaffold_324-augustus-gene-0.51 and augustus_masked_Scaffold_13-abinit-gene-0.17) or (maker_Scaffold_86-augustus-gene-0.117) or (maker_Scaffold_324-augustus-gene-0.51 and maker_Scaffold_732-augustus-gene-0.46) or (maker_Scaffold_1404-augustus-gene-0.24) or (maker_Scaffold_338-augustus-gene-0.67) or (maker_Scaffold_1792-snap-gene-0.41 and augustus_masked_Scaffold_13-abinit-gene-0.17) or (maker_Scaffold_1792-snap-gene-0.41 and maker_Scaffold_732-augustus-gene-0.46) or (genemark_Scaffold_875-abinit-gene-0.68 and augustus_masked_Scaffold_13-abinit-gene-0.17) or (genemark_Scaffold_875-abinit-gene-0.68 and maker_Scaffold_732-augustus-gene-0.46) or (genemark_Scaffold_242-abinit-gene-0.5 and augustus_masked_Scaffold_13-abinit-gene-0.17) or (genemark_Scaffold_242-abinit-gene-0.5 and maker_Scaffold_732-augustus-gene-0.46) or (augustus_masked_Scaffold_797-abinit-gene-0.1 and augustus_masked_Scaffold_13-abinit-gene-0.17) or (augustus_masked_Scaffold_797-abinit-gene-0.1 and maker_Scaffold_732-augustus-gene-0.46) | -
CYSTL: cysteine---tRNA ligase | ATP + L-Cysteine + tRNA(Cys) -> AMP + L-Cysteinyl-tRNA(Cys) + Diphosphate | cytosol | - | (maker_Scaffold_25-augustus-gene-0.62) or (genemark_Scaffold_54-abinit-gene-0.48) | -
AATCm: aspartate aminotransferase, cysteate forming, mitochondria | 2-Oxoglutarate + L-Cysteate <-> 3-Sulfopyruvate + L-Glutamate | mitochondrion | - | maker_Scaffold_1084-augustus-gene-0.39 | -
CYSATm: aspartate aminotransferase, cysteine forming | L-Glutamate + Mercaptopyruvate -> 2-Oxoglutarate + L-Cysteine | mitochondrion | 2.6.1.1, 2.6.1.3 | maker_Scaffold_1084-augustus-gene-0.39 | -
AATGm: aspartate aminotransferase, glutamate forming, mitochondria | 3-Sulfino-L-alanine + 2-Oxoglutarate -> 3-Sulfinopyruvate + L-Glutamate | mitochondrion | 2.6.1.1 | maker_Scaffold_1084-augustus-gene-0.39 | -